One subsystem of SRR9274835.asm1 (Gibbons-Lab/2021_microbiome_course_data), a genome-scale metabolic model of an organism or community that the file does not name: 11 reactions and 12 genes.
The model file names no subsystems; reactions are grouped by the subsystem or pathway that their identifiers have in BiGG, VMH, KEGG or MetaCyc, so a group may be only a fragment of its pathway.

1. (S)-alpha-hydroxyglutarate dehydrogenase, EC 1.1.1.272, 1.1.1.399
   (S)-2-Hydroxyglutarate + Nicotinamide adenine dinucleotide ⇌ 2-Oxoglutarate + H+ + Nicotinamide adenine dinucleotide - reduced  (cytosol)
   Genes: k141_381_158

2. Glycine C-acetyltransferase, EC 2.3.1.29, 2.3.1.37
   Acetyl-CoA + Glycine ⇌ L-2-Amino-3-oxobutanoate + Coenzyme A  (cytosol)

3. Glycerate kinase, EC 2.7.1.165, 2.7.1.31
   ATP + (R)-Glycerate → D-Glycerate 2-phosphate + ADP + H+  (cytosol)
   Genes: k141_327_23

4. Homoserine dehydrogenase  NADH   irreversible, EC 1.1.1.3
   L-Aspartate 4-semialdehyde + H+ + Nicotinamide adenine dinucleotide - reduced → L-Homoserine + Nicotinamide adenine dinucleotide  (cytosol)
   Genes: k141_111_54

5. Phosphoglycerate dehydrogenase, EC 1.1.1.95
   3-Phospho-D-glycerate + Nicotinamide adenine dinucleotide → 3-Phosphohydroxypyruvate + H+ + Nicotinamide adenine dinucleotide - reduced  (cytosol)
   Genes: k141_327_13 or k141_381_158

6. Phosphoserine transaminase, EC 2.6.1.52
   3-Phosphohydroxypyruvate + L-Glutamate → 2-Oxoglutarate + O-Phospho-L-serine  (cytosol)
   Genes: k141_328_149

7. Phosphoserine phosphatase (L-serine), EC 3.1.3.3
   H2O + O-Phospho-L-serine → Phosphate + L-Serine  (cytosol)
   Genes: k141_381_241 or k141_381_25 or (k141_185_22 and k141_381_241)

8. L-serine deaminase, EC 4.3.1.15, 4.3.1.17, 4.3.1.19
   L-Serine → Ammonium + Pyruvate  (cytosol)
   Genes: k141_381_333 or k141_69_91

9. Phospho-L-serine phosphatase (periplasmic), EC 3.1.3.3
   H2O + O-Phospho-L-serine → Phosphate + L-Serine  (periplasm)
   Genes: k141_292_156

10. D-serine deaminase, EC 4.3.1.18
   D-Serine → Ammonium + Pyruvate  (cytosol)
   Genes: k141_381_333

11. L-threonine dehydrogenase, EC 1.1.1.103
   Nicotinamide adenine dinucleotide + L-Threonine → L-2-Amino-3-oxobutanoate + H+ + Nicotinamide adenine dinucleotide - reduced  (cytosol)
   Genes: k141_327_97

Subsystem: Glycine and Serine Metabolism